SRR9220057.asm1 (Gibbons-Lab/2021_microbiome_course_data): One carbon pool by folate
Organism: an organism or community that the file does not name
3 reactions and 5 genes.
The model file names no subsystems; reactions are grouped by the subsystem or pathway that their identifiers have in BiGG, VMH, KEGG or MetaCyc, so a group may be only a fragment of its pathway.

1. Dihydrofolate reductase (NAD+) (DHFR2i), EC 1.5.1.3
   7,8-Dihydrofolate + H+ + NADH => NAD+ + 5,6,7,8-Tetrahydrofolate  (cytosol)
   Genes: k141_102_63 or k141_2834_48

2. Glycine cleavage complex (GCCb), EC 2.1.2.10
   S Aminomethyldihydrolipoylprotein CH6NS2X + 5,6,7,8-Tetrahydrofolate => Dihydrolipolprotein H2S2X + 5,10-Methylenetetrahydrofolate + Ammonium  (cytosol)
   Genes: k141_858_21 or (k141_858_21 and k141_858_22)

3. FGFT_1
   N1-(5-Phospho-D-ribosyl)glycinamide + H2O + 5,10-Methenyltetrahydrofolate => N2-Formyl-N1-(5-phospho-D-ribosyl)glycinamide + 2 H+ + 5,6,7,8-Tetrahydrofolate  (cytosol)
   Genes: k141_1614_43

Genes: k141_102_63, k141_2834_48, k141_1614_43, k141_858_21, k141_858_22